Pathway: DNA replication - Brucella melitensis ATCC 23457
KEGG pathway bmi03030
Organism: Brucella melitensis ATCC 23457 (Prokaryotes > Bacteria > Alphaproteobacteria > Brucella)
Derived from the reference map by orthology, which does not show that the pathway is active here.
Class: Genetic Information Processing > Replication and repair

A complex network of interacting proteins and enzymes is required for DNA replication. Generally, DNA replication follows a multistep enzymatic pathway. At the DNA replication fork, a DNA helicase (DnaB or MCM complex) precedes the DNA synthetic machinery and unwinds the duplex parental DNA in cooperation with the SSB or RPA. On the leading strand, replication occurs continuously in a 5 to 3 direction, whereas on the lagging strand, DNA replication occurs discontinuously by synthesis and joining of short Okazaki fragments. In prokaryotes, the leading strand replication apparatus consists of a DNA polymerase (pol III core), a sliding clamp (beta), and a clamp loader (gamma delta complex). The DNA primase (DnaG) is needed to form RNA primers. Normally, during replication of the lagging-strand DNA template, an RNA primer is removed either by an RNase H or by the 5 to 3 exonuclease activity of DNA pol I, and the DNA ligase joins the Okazaki fragments. In eukaryotes, three DNA polymerases (alpha, delta, and epsilon) have been identified. DNA primase forms a permanent complex with DNA polymerase alpha. PCNA and RFC function as a clamp and a clamp loader. FEN 1 and RNase H1 remove the RNA from the Okazaki fragments and DNA ligase I joins the DNA.

Genes:
dnaQ (BMEA_A2133): DNA polymerase III, epsilon subunit [K02342; EC 2.7.7.7]
BMEA_B0599: exonuclease, DNA polymerase III, epsilon subunit family protein [K02342; EC 2.7.7.7]
BMEA_B0991: Exonuclease RNase T and DNA polymerase III [K02342; EC 2.7.7.7]
dnaE (BMEA_A0865): DNA polymerase III, alpha subunit [K02337; EC 2.7.7.7]
dnaX (BMEA_A0034): DNA polymerase III, subunits gamma and tau [K02343; EC 2.7.7.7]
holB (BMEA_A1034): DNA polymerase III, delta' subunit [K02341; EC 2.7.7.7]
holA (BMEA_A2118): DNA polymerase III, delta subunit [K02340; EC 2.7.7.7]
BMEA_A0726: DNA polymerase III chi subunit HolC [K02339; EC 2.7.7.7]
dnaN (BMEA_A0002): DNA polymerase III, beta subunit [K02338; EC 2.7.7.7]
dnaB (BMEA_A0484): replicative DNA helicase [K02314; EC 5.6.2.3]
dnaG (BMEA_A1533): DNA primase [K02316; EC 2.7.7.101]
ssb (BMEA_A1148): single-strand binding protein [K03111]
BMEA_A0513: Ribonuclease H [K03469; EC 3.1.26.4]
BMEA_A0420: Ribonuclease HII [K03470; EC 3.1.26.4]
polA (BMEA_A0130): DNA polymerase I [K02335; EC 2.7.7.7]
ligA (BMEA_A1468): DNA ligase, NAD-dependent [K01972; EC 6.5.1.2]
